Threonine Degradation in an organism or community that the file does not name
Subsystem of 2016_04_11_model (PriceLab/metnetsViz), a genome-scale metabolic model of an organism or community that the file does not name. It holds 3 reactions and 1 gene.

- L-Threonine + NAD -> H+ + NADH + L-2-Amino-acetoacetate in the cytosol. L-Threonine:NAD+ oxidoreductase (EC 1.1.1.103), no gene assigned.
- CoA + L-2-Amino-acetoacetate -> Acetyl-CoA + Glycine in the cytosol. Succinyl-CoA:glycine C-succinyl-transferase(decarboxylating) (EC 2.3.1.29, 2.3.1.37), encoded by mmp1574.
- Ornithine -> H+ + NH3 + L-Proline in the cytosol. L-Ornithine ammonia-lyase(cyclizing) (EC 4.3.1.12), no gene assigned.